Lactobacillus fermentum strain BFE 6620 (Tjmoutinho/Lactobacillus): Pyrimidine metabolism
Organism: Limosilactobacillus fermentum
42 reactions and 39 genes.
The model file names no subsystems; reactions are grouped by the subsystem or pathway that their identifiers have in BiGG, VMH, KEGG or MetaCyc, so a group may be only a fragment of its pathway.

1. ATP:CMP phosphotransferase (rxn00364_c), EC 2.7.4.14, 2.7.4.25
   ATP + CMP + H+ <=> ADP + CDP  (cytosol)
   Genes: 1613_._137_._peg_._537

2. 2'-Deoxycytidine diphosphate:oxidized-thioredoxin 2'-oxidoreductase (rxn06076_c), EC 1.17.4.1
   CDP + trdrd => H2O + dCDP + trdox  (cytosol)
   Genes: (1613_._137_._peg_._1187 or 1613_._137_._peg_._700) and (1613_._137_._peg_._169 or 1613_._137_._peg_._699) and (1613_._137_._peg_._170 or 1613_._137_._peg_._697 or 1613_._137_._peg_._698)

3. ATP:dCDP phosphotransferase (rxn01673_c), EC 2.7.4.6
   ATP + dCDP <=> ADP + dCTP  (cytosol)
   Genes: 1613_._137_._peg_._894

4. ATP:dCMP phosphotransferase (rxn01219_c), EC 2.7.4.14, 2.7.4.25
   ATP + H+ + dCMP <=> ADP + dCDP  (cytosol)
   Genes: 1613_._137_._peg_._537

5. NADPH:oxidized-thioredoxin oxidoreductase (rxn05289_c), EC 1.6.4.5, 1.8.1.9
   NADPH + H+ + trdox <=> NADP + trdrd  (cytosol)
   Genes: 1613_._137_._peg_._31 or 1613_._137_._peg_._766

6. 2'-Deoxyuridine 5'-triphosphate:oxydized-thioredoxin 2'-oxidoreductase (rxn05235_c), EC 1.17.4.2
   CTP + trdrd => H2O + dCTP + trdox  (cytosol)
   Genes: 1613_._137_._peg_._1591

7. 2'-Deoxyuridine 5'-triphosphate:oxydized-thioredoxin 2'-oxidoreductase (rxn05236_c), EC 1.17.4.2
   UTP + trdrd => H2O + dUTP + trdox  (cytosol)
   Genes: 1613_._137_._peg_._1591

8. ATP:dUDP phosphotransferase (rxn01678_c), EC 2.7.4.6
   ATP + dUDP <=> ADP + dUTP  (cytosol)
   Genes: 1613_._137_._peg_._894

9. dUTP nucleotidohydrolase (rxn01519_c), EC 3.6.1.19, 3.6.1.23
   H2O + dUTP => PPi + 2 H+ + dUMP  (cytosol)
   Genes: 1613_._137_._peg_._603 or 1613_._137_._peg_._1270

10. ATP:deoxyuridine 5'-phosphotransferase (rxn01518_c), EC 2.7.1.21
   ATP + Deoxyuridine <=> ADP + H+ + dUMP  (cytosol)
   Genes: 1613_._137_._peg_._270

11. ATP:dUMP phosphotransferase (rxn01517_c), EC 2.7.4.4, 2.7.4.9
   ATP + H+ + dUMP <=> ADP + dUDP  (cytosol)
   Genes: 1613_._137_._peg_._188

12. 5,10-Methylenetetrahydrofolate:dUMP C-methyltransferase (rxn01520_c), EC 2.1.1.45
   5-10-Methylenetetrahydrofolate + dUMP => dTMP + Dihydrofolate  (cytosol)
   Genes: 1613_._137_._peg_._545

13. ATP:thymidine 5'-phosphotransferase (rxn01143_c), EC 2.7.1.21
   ATP + Thymidine <=> ADP + H+ + dTMP  (cytosol)
   Genes: 1613_._137_._peg_._270

14. ATP:dTMP phosphotransferase (rxn01513_c), EC 2.7.4.12, 2.7.4.13, 2.7.4.9
   ATP + H+ + dTMP <=> ADP + dTDP  (cytosol)
   Genes: 1613_._137_._peg_._162

15. ATP:dTDP phosphotransferase (rxn01512_c), EC 2.7.4.6
   ATP + dTDP <=> ADP + TTP  (cytosol)
   Genes: 1613_._137_._peg_._894

16. 2'-Deoxyuridine 5'-diphosphate:oxidized-thioredoxin 2'-oxidoreductase (rxn06075_c), EC 1.17.4.1
   UDP + trdrd => H2O + dUDP + trdox  (cytosol)
   Genes: (1613_._137_._peg_._1187 or 1613_._137_._peg_._700) and (1613_._137_._peg_._169 or 1613_._137_._peg_._699) and (1613_._137_._peg_._170 or 1613_._137_._peg_._697 or 1613_._137_._peg_._698)

17. ATP:CDP phosphotransferase (rxn00409_c), EC 2.7.4.6
   ATP + CDP <=> ADP + CTP  (cytosol)
   Genes: 1613_._137_._peg_._894

18. UTP:ammonia ligase(ADP-forming) (rxn00410_c), EC 6.3.4.2
   ATP + NH3 + UTP <=> ADP + Phosphate + CTP + 2 H+  (cytosol)
   Genes: 1613_._137_._peg_._738 or 1613_._137_._peg_._392

19. Cytosine aminohydrolase (rxn00717_c), EC 3.5.4.1
   H2O + H+ + Cytosine => NH3 + Uracil  (cytosol)
   Genes: 1613_._137_._peg_._570

20. 5,6-Dihydrouracil:NAD+ oxidoreductase (rxn00719_c), EC 1.3.1.1
   NAD + Hydrouracil <=> NADH + H+ + Uracil  (cytosol)
   Genes: 1613_._137_._peg_._1039

21. uracil hydro-lyase (adding D-ribose 5-phosphate;pseudouridine-5'-phosphate-forming) (rxn00776_c), EC 3.2.-.-, 4.2.1.70
   Uracil + ribose-5-phosphate => H2O + Pseudouridine 5'-phosphate  (cytosol)
   Genes: 1613_._137_._peg_._1394 and 1613_._137_._peg_._532

22. UMP:diphosphate phospho-alpha-D-ribosyltransferase (rxn00711_c), EC 2.4.2.9
   Uracil + PRPP => PPi + H+ + UMP  (cytosol)
   Genes: 1613_._137_._peg_._1977 and 1613_._137_._peg_._265

23. GTP:uridine 5'-phosphotransferase (rxn00713_c), EC 2.7.1.48
   GTP + Uridine <=> GDP + H+ + UMP  (cytosol)
   Genes: 1613_._137_._peg_._1647

24. ATP:UMP phosphotransferase (rxn00119_c), EC 2.7.4.14, 2.7.4.22, 2.7.4.4
   ATP + H+ + UMP <=> ADP + UDP  (cytosol)
   Genes: 1613_._137_._peg_._1230 or 1613_._137_._peg_._188

25. ATP:uridine 5'-phosphotransferase (rxn00709_c), EC 2.7.1.48
   ATP + Uridine <=> ADP + H+ + UMP  (cytosol)
   Genes: 1613_._137_._peg_._1647

26. ITP:uridine 5'-phosphotransferase (rxn00715_c), EC 2.7.1.48
   ITP + Uridine <=> H+ + IDP + UMP  (cytosol)
   Genes: 1613_._137_._peg_._1647

27. ITP:cytidine 5'-phosphotransferase (rxn00707_c), EC 2.7.1.48
   ITP + Cytidine <=> CMP + H+ + IDP  (cytosol)
   Genes: 1613_._137_._peg_._537

28. dCMP aminohydrolase (rxn01217_c), EC 3.5.4.12
   H2O + H+ + dCMP => NH3 + dUMP  (cytosol)
   Genes: 1613_._137_._peg_._1542

29. Orotidine-5'-phosphate:diphosphate phospho-alpha-D-ribosyl-transferase (rxn01362_c), EC 2.4.2.10
   PRPP + Orotate => PPi + H+ + Orotidylic acid  (cytosol)
   Genes: 1613_._137_._peg_._1975 or 1613_._137_._peg_._1102

30. orotidine-5'-phosphate carboxy-lyase (UMP-forming) (rxn00710_c), EC 4.1.1.23
   H+ + Orotidylic acid => CO2 + UMP  (cytosol)
   Genes: 1613_._137_._peg_._1976

31. (S)-Dihydroorotate amidohydrolase (rxn01465_c), EC 3.5.2.3
   H2O + S-Dihydroorotate <=> H+ + N-Carbamoyl-L-aspartate  (cytosol)
   Genes: 1613_._137_._peg_._1600

32. GTP:cytidine 5'-phosphotransferase (rxn00369_c), EC 2.7.1.-, 2.7.1.48
   GTP + Cytidine <=> GDP + CMP + H+  (cytosol)
   Genes: 1613_._137_._peg_._1647

33. 5-Methylcytosine aminohydrolase (rxn01025_c), EC 3.5.4.1
   H2O + H+ + 5-Methylcytosine => NH3 + Thymine  (cytosol)
   Genes: 1613_._137_._peg_._570

34. 5,6-Dihydrothymine:NAD+ oxidoreductase (rxn01027_c), EC 1.3.1.1
   NAD + Dihydrothymine <=> NADH + H+ + Thymine  (cytosol)
   Genes: 1613_._137_._peg_._1039

35. hydrogen-carbonate:L-glutamine amido-ligase (ADP-forming, carbamate-phosphorylating) (rxn00414_c), EC 6.3.5.5
   H2O + 2 ATP + L-Glutamine + H2CO3 => 2 ADP + Phosphate + L-Glutamate + 2 H+ + Carbamoylphosphate  (cytosol)
   Genes: (1613_._137_._peg_._1392 or 1613_._137_._peg_._1598) and (1613_._137_._peg_._1393 or 1613_._137_._peg_._1599)

36. Carbamoyl-phosphate:L-aspartate carbamoyltransferase (rxn01018_c), EC 2.1.3.2
   L-Aspartate + Carbamoylphosphate => Phosphate + H+ + N-Carbamoyl-L-aspartate  (cytosol)
   Genes: 1613_._137_._peg_._1601

37. ATP:cytidine 5'-phosphotransferase (rxn00365_c), EC 2.7.1.-, 2.7.1.213, 2.7.1.48
   ATP + Cytidine <=> ADP + CMP + H+  (cytosol)
   Genes: 1613_._137_._peg_._1647

38. Deoxycytidine aminohydrolase (rxn01800_c), EC 3.5.4.14, 3.5.4.5
   H2O + H+ + Deoxycytidine => NH3 + Deoxyuridine  (cytosol)
   Genes: 1613_._137_._peg_._1022

39. Cytidine aminohydrolase (rxn01368_c), EC 3.5.4.5
   H2O + H+ + Cytidine => NH3 + Uridine  (cytosol)
   Genes: 1613_._137_._peg_._1022

40. ATP:UDP phosphotransferase (rxn00117_c), EC 2.7.4.6
   ATP + UDP <=> ADP + UTP  (cytosol)
   Genes: 1613_._137_._peg_._894

41. UTP:L-glutamine amido-ligase (ADP-forming) (rxn00412_c), EC 6.3.4.2
   H2O + ATP + L-Glutamine + UTP => ADP + Phosphate + L-Glutamate + CTP + 2 H+  (cytosol)
   Genes: 1613_._137_._peg_._738 or 1613_._137_._peg_._392

42. UTP:cytidine 5'-phosphotransferase (rxn00368_c), EC 2.7.1.48
   UTP + Cytidine <=> UDP + CMP + H+  (cytosol)
   Genes: 1613_._137_._peg_._1647

Genes: 1613_._137_._peg_._537, 1613_._137_._peg_._894, 1613_._137_._peg_._1591, 1613_._137_._peg_._1976, 1613_._137_._peg_._570, 1613_._137_._peg_._1542, 1613_._137_._peg_._1975, 1613_._137_._peg_._1102, 1613_._137_._peg_._1600, 1613_._137_._peg_._1647, 1613_._137_._peg_._270, 1613_._137_._peg_._1039, 1613_._137_._peg_._1394, 1613_._137_._peg_._532, 1613_._137_._peg_._1977, 1613_._137_._peg_._265, 1613_._137_._peg_._738, 1613_._137_._peg_._392, 1613_._137_._peg_._1601, 1613_._137_._peg_._1392, 1613_._137_._peg_._1598, 1613_._137_._peg_._1393, 1613_._137_._peg_._1599, 1613_._137_._peg_._188, 1613_._137_._peg_._1022, 1613_._137_._peg_._1187, 1613_._137_._peg_._700, 1613_._137_._peg_._169, 1613_._137_._peg_._699, 1613_._137_._peg_._170, 1613_._137_._peg_._697, 1613_._137_._peg_._698, 1613_._137_._peg_._1230, 1613_._137_._peg_._603, 1613_._137_._peg_._1270, 1613_._137_._peg_._162, 1613_._137_._peg_._31, 1613_._137_._peg_._766, 1613_._137_._peg_._545